One subsystem of AGORA2 Salmonella enterica subsp enterica serovar Enteritidis str 607308 16, a genome-scale metabolic model of Salmonella enterica subsp enterica serovar Enteritidis str 607308 16, version 2.01: 11 reactions and 22 genes.

reaction | equation | compartment | EC | gene rule | PMID
formamidase | Formamide + H2O → Formate + Ammonium | cytosol | 3.5.1.49 | - | -
Formate Dehydrogenase | Formate + NAD+ → CO2 + NADH | cytosol | 1.2.1.2 | SEEE0816_RS37275 or (SEEE0816_RS0123885 or SEEE0816_RS0123890) or SEEE0816_RS37270 or (SEEE0816_RS28530 or SEEE0816_RS28535) or SEEE0816_RS28545 or SEEE0816_RS28540 or SEEE0816_RS28525 | -
Glyoxylate synthase, reversible | CoA + H+ + L-malate ⇌ Acetyl-CoA + glyoxylate + H2O | cytosol | 2.3.3.9 | 887068.3.1220_44.peg | -
glyoxalate carboligase | 2 glyoxylate + H+ → 2-Hydroxy-3-oxopropanoate + CO2 | cytosol | 4.1.1.47 | SEEE0816_RS35440 | -
hydroxypyruvate isomerase | 3-hydroxypyruvate ⇌ 2-Hydroxy-3-oxopropanoate | cytosol | 5.3.1.22 | SEEE0816_RS27080 or SEEE0816_RS35435 | -
tartronate semialdehyde reductase irreversible | 2-Hydroxy-3-oxopropanoate + H+ + NADH → D-glycerate + NAD+ | cytosol | - | SEEE0816_RS35430 or SEEE0816_RS25045 | -
tartronate semialdehyde reductase, NADP | 2-Hydroxy-3-oxopropanoate + H+ + NADPH ⇌ D-glycerate + NADP+ | cytosol | 1.1.1.60 | SEEE0816_RS35430 or SEEE0816_RS25045 | -
Glyoxylate Oxidase | glyoxylate + H2O + NAD+ → 2 H+ + NADH + oxalate(2-) | cytosol | - | SEEE0816_RS43135 | -
lacaldehyde reductase (S-propane-1,2-diol forming) | H+ + (S)-lactaldehyde + NADH ⇌ (S)-propane-1,2-diol + NAD+ | cytosol | 1.1.1.77 | SEEE0816_RS27390 | -
Phosphoglycolate Phosphatase | 2-phosphonatoglycolate(3-) + H2O → glycolate + phosphate | cytosol | 3.1.3.18 | SEEE0816_RS41085 | -
L(+)-tartrate dehydratase | L-tartrate → H2O + Oxaloacetate | cytosol | 4.2.1.32 | SEEE0816_RS25680 or (SEEE0816_RS31095 or SEEE0816_RS47775 or SEEE0816_RS25675) | -

Genes: SEEE0816_RS37275, SEEE0816_RS0123885, SEEE0816_RS0123890, SEEE0816_RS37270, SEEE0816_RS28530, SEEE0816_RS28535, SEEE0816_RS28545, SEEE0816_RS28540, SEEE0816_RS28525, SEEE0816_RS35440, SEEE0816_RS43135, 887068.3.1220_44.peg, SEEE0816_RS27080, SEEE0816_RS35435, SEEE0816_RS27390, SEEE0816_RS41085, SEEE0816_RS25680, SEEE0816_RS31095, SEEE0816_RS47775, SEEE0816_RS25675, SEEE0816_RS35430, SEEE0816_RS25045

Subsystem: Glyoxylate and dicarboxylate metabolism